Protein assembly in Homo sapiens
Subsystem of blankName (saracardoso/Metabolic_Models), a genome-scale metabolic model of Homo sapiens. It holds 24 reactions and 13 genes.

1. MAR05151
   1827 ATP + 13 glycyl-tRNA(gly) + 1828 H2O + 63 L-alanyl-tRNA(ala) + 27 L-arginyl-tRNA(arg) + 17 L-asparaginyl-tRNA(asn) + 36 L-aspartyl-tRNA(asp) + 35 L-cysteinyl-tRNA(cys) + 20 L-glutaminyl-tRNA(gln) + 62 L-glutamyl-tRNA(glu) + 16 L-histidyl-tRNA(his) + 9 L-isoleucyl-tRNA(ile) + 64 L-leucyl-tRNA(leu) + 60 L-lysyl-tRNA(lys) + 7 L-methionyl-tRNA(met) + 35 L-phenylalanyl-tRNA(phe) + 24 L-prolyl-tRNA(pro) + 28 L-seryl-tRNA(ser) + 29 L-threonyl-tRNA(thr) + 2 L-tryptophanyl-tRNA(trp) + 19 L-tyrosyl-tRNA(tyr) + 43 L-valyl-tRNA(val) -> 1827 ADP + albumin + 2425 H+ + 1827 Pi + 63 tRNA(ala) + 27 tRNA(arg) + 17 tRNA(asn) + 36 tRNA(asp) + 35 tRNA(cys) + 20 tRNA(gln) + 62 tRNA(glu) + 13 tRNA(gly) + 16 tRNA(his) + 9 tRNA(ile) + 64 tRNA(leu) + 60 tRNA(lys) + 7 tRNA(met) + 35 tRNA(phe) + 24 tRNA(pro) + 28 tRNA(ser) + 29 tRNA(thr) + 2 tRNA(trp) + 19 tRNA(tyr) + 43 tRNA(val)  (cytosol)
   Genes: ALB Closed in the default model.

2. MAR05152
   1269 ATP + 16 glycyl-tRNA(gly) + 1270 H2O + 34 L-alanyl-tRNA(ala) + 16 L-arginyl-tRNA(arg) + 19 L-asparaginyl-tRNA(asn) + 25 L-aspartyl-tRNA(asp) + 3 L-cysteinyl-tRNA(cys) + 17 L-glutaminyl-tRNA(gln) + 29 L-glutamyl-tRNA(glu) + 9 L-histidyl-tRNA(his) + 20 L-isoleucyl-tRNA(ile) + 59 L-leucyl-tRNA(leu) + 26 L-lysyl-tRNA(lys) + 14 L-methionyl-tRNA(met) + 25 L-phenylalanyl-tRNA(phe) + 16 L-prolyl-tRNA(pro) + 30 L-seryl-tRNA(ser) + 29 L-threonyl-tRNA(thr) + 3 L-tryptophanyl-tRNA(trp) + 9 L-tyrosyl-tRNA(tyr) + 24 L-valyl-tRNA(val) -> 1269 ADP + antichymotrypsin + 1680 H+ + 1269 Pi + 34 tRNA(ala) + 16 tRNA(arg) + 19 tRNA(asn) + 25 tRNA(asp) + 3 tRNA(cys) + 17 tRNA(gln) + 29 tRNA(glu) + 16 tRNA(gly) + 9 tRNA(his) + 20 tRNA(ile) + 59 tRNA(leu) + 26 tRNA(lys) + 14 tRNA(met) + 25 tRNA(phe) + 16 tRNA(pro) + 30 tRNA(ser) + 29 tRNA(thr) + 3 tRNA(trp) + 9 tRNA(tyr) + 24 tRNA(val)  (cytosol)
   Genes: SERPINA3 Closed in the default model.

3. MAR05153
   1254 ATP + 24 glycyl-tRNA(gly) + 1255 H2O + 26 L-alanyl-tRNA(ala) + 7 L-arginyl-tRNA(arg) + 19 L-asparaginyl-tRNA(asn) + 24 L-aspartyl-tRNA(asp) + 3 L-cysteinyl-tRNA(cys) + 18 L-glutaminyl-tRNA(gln) + 32 L-glutamyl-tRNA(glu) + 13 L-histidyl-tRNA(his) + 20 L-isoleucyl-tRNA(ile) + 51 L-leucyl-tRNA(leu) + 34 L-lysyl-tRNA(lys) + 10 L-methionyl-tRNA(met) + 27 L-phenylalanyl-tRNA(phe) + 19 L-prolyl-tRNA(pro) + 25 L-seryl-tRNA(ser) + 30 L-threonyl-tRNA(thr) + 3 L-tryptophanyl-tRNA(trp) + 6 L-tyrosyl-tRNA(tyr) + 27 L-valyl-tRNA(val) -> 1254 ADP + antitrypsin + 1657 H+ + 1254 Pi + 26 tRNA(ala) + 7 tRNA(arg) + 19 tRNA(asn) + 24 tRNA(asp) + 3 tRNA(cys) + 18 tRNA(gln) + 32 tRNA(glu) + 24 tRNA(gly) + 13 tRNA(his) + 20 tRNA(ile) + 51 tRNA(leu) + 34 tRNA(lys) + 10 tRNA(met) + 27 tRNA(phe) + 19 tRNA(pro) + 25 tRNA(ser) + 30 tRNA(thr) + 3 tRNA(trp) + 6 tRNA(tyr) + 27 tRNA(val)  (cytosol)
   Genes: SERPINA1

4. MAR05154
   13683 ATP + 207 glycyl-tRNA(gly) + 13684 H2O + 275 L-alanyl-tRNA(ala) + 150 L-arginyl-tRNA(arg) + 247 L-asparaginyl-tRNA(asn) + 233 L-aspartyl-tRNA(asp) + 25 L-cysteinyl-tRNA(cys) + 230 L-glutaminyl-tRNA(gln) + 298 L-glutamyl-tRNA(glu) + 115 L-histidyl-tRNA(his) + 285 L-isoleucyl-tRNA(ile) + 533 L-leucyl-tRNA(leu) + 357 L-lysyl-tRNA(lys) + 79 L-methionyl-tRNA(met) + 224 L-phenylalanyl-tRNA(phe) + 171 L-prolyl-tRNA(pro) + 392 L-seryl-tRNA(ser) + 300 L-threonyl-tRNA(thr) + 37 L-tryptophanyl-tRNA(trp) + 151 L-tyrosyl-tRNA(tyr) + 252 L-valyl-tRNA(val) -> 13683 ADP + apoB100 + 18220 H+ + 13683 Pi + 275 tRNA(ala) + 150 tRNA(arg) + 247 tRNA(asn) + 233 tRNA(asp) + 25 tRNA(cys) + 230 tRNA(gln) + 298 tRNA(glu) + 207 tRNA(gly) + 115 tRNA(his) + 285 tRNA(ile) + 533 tRNA(leu) + 357 tRNA(lys) + 79 tRNA(met) + 224 tRNA(phe) + 171 tRNA(pro) + 392 tRNA(ser) + 300 tRNA(thr) + 37 tRNA(trp) + 151 tRNA(tyr) + 252 tRNA(val)  (cytosol)
   Genes: APOB Closed in the default model.

5. MAR05155
   372 ATP + 6 glycyl-tRNA(gly) + 373 H2O + 11 L-alanyl-tRNA(ala) + 9 L-arginyl-tRNA(arg) + L-asparaginyl-tRNA(asn) + 8 L-aspartyl-tRNA(asp) + 2 L-cysteinyl-tRNA(cys) + 7 L-glutaminyl-tRNA(gln) + 5 L-glutamyl-tRNA(glu) + L-histidyl-tRNA(his) + 4 L-isoleucyl-tRNA(ile) + 20 L-leucyl-tRNA(leu) + 4 L-lysyl-tRNA(lys) + 5 L-methionyl-tRNA(met) + 3 L-phenylalanyl-tRNA(phe) + 9 L-prolyl-tRNA(pro) + 8 L-seryl-tRNA(ser) + 6 L-threonyl-tRNA(thr) + 4 L-tyrosyl-tRNA(tyr) + 11 L-valyl-tRNA(val) -> 372 ADP + apo-[ACP] + 496 H+ + 372 Pi + 11 tRNA(ala) + 9 tRNA(arg) + tRNA(asn) + 8 tRNA(asp) + 2 tRNA(cys) + 7 tRNA(gln) + 5 tRNA(glu) + 6 tRNA(gly) + tRNA(his) + 4 tRNA(ile) + 20 tRNA(leu) + 4 tRNA(lys) + 5 tRNA(met) + 3 tRNA(phe) + 9 tRNA(pro) + 8 tRNA(ser) + 6 tRNA(thr) + 4 tRNA(tyr) + 11 tRNA(val)  (cytosol) Closed in the default model.

6. MAR05156
   261 ATP + 3 glycyl-tRNA(gly) + 262 H2O + 3 L-alanyl-tRNA(ala) + L-arginyl-tRNA(arg) + L-asparaginyl-tRNA(asn) + 13 L-aspartyl-tRNA(asp) + L-cysteinyl-tRNA(cys) + 3 L-glutaminyl-tRNA(gln) + 9 L-glutamyl-tRNA(glu) + L-histidyl-tRNA(his) + 8 L-isoleucyl-tRNA(ile) + 10 L-leucyl-tRNA(leu) + 7 L-lysyl-tRNA(lys) + 5 L-methionyl-tRNA(met) + 3 L-phenylalanyl-tRNA(phe) + 5 L-prolyl-tRNA(pro) + 3 L-seryl-tRNA(ser) + L-threonyl-tRNA(thr) + 4 L-tyrosyl-tRNA(tyr) + 6 L-valyl-tRNA(val) -> 261 ADP + 334 H+ + mitoApo-[ACP] + 261 Pi + 3 tRNA(ala) + tRNA(arg) + tRNA(asn) + 13 tRNA(asp) + tRNA(cys) + 3 tRNA(gln) + 9 tRNA(glu) + 3 tRNA(gly) + tRNA(his) + 8 tRNA(ile) + 10 tRNA(leu) + 7 tRNA(lys) + 5 tRNA(met) + 3 tRNA(phe) + 5 tRNA(pro) + 3 tRNA(ser) + tRNA(thr) + 4 tRNA(tyr) + 6 tRNA(val)  (cytosol) Closed in the default model.

7. MAR05157
   249 ATP + 3 glycyl-tRNA(gly) + 250 H2O + 5 L-alanyl-tRNA(ala) + 4 L-arginyl-tRNA(arg) + L-asparaginyl-tRNA(asn) + 4 L-aspartyl-tRNA(asp) + 3 L-glutaminyl-tRNA(gln) + 8 L-glutamyl-tRNA(glu) + 4 L-isoleucyl-tRNA(ile) + 12 L-leucyl-tRNA(leu) + 9 L-lysyl-tRNA(lys) + 2 L-methionyl-tRNA(met) + 4 L-phenylalanyl-tRNA(phe) + 4 L-prolyl-tRNA(pro) + 9 L-seryl-tRNA(ser) + 3 L-threonyl-tRNA(thr) + L-tryptophanyl-tRNA(trp) + 7 L-valyl-tRNA(val) -> 249 ADP + apoC1 + 333 H+ + 249 Pi + 5 tRNA(ala) + 4 tRNA(arg) + tRNA(asn) + 4 tRNA(asp) + 3 tRNA(gln) + 8 tRNA(glu) + 3 tRNA(gly) + 4 tRNA(ile) + 12 tRNA(leu) + 9 tRNA(lys) + 2 tRNA(met) + 4 tRNA(phe) + 4 tRNA(pro) + 9 tRNA(ser) + 3 tRNA(thr) + tRNA(trp) + 7 tRNA(val)  (cytosol)
   Genes: APOC1

8. MAR05158
   303 ATP + 5 glycyl-tRNA(gly) + 304 H2O + 7 L-alanyl-tRNA(ala) + 2 L-arginyl-tRNA(arg) + L-asparaginyl-tRNA(asn) + 4 L-aspartyl-tRNA(asp) + 8 L-glutaminyl-tRNA(gln) + 8 L-glutamyl-tRNA(glu) + L-isoleucyl-tRNA(ile) + 15 L-leucyl-tRNA(leu) + 6 L-lysyl-tRNA(lys) + 3 L-methionyl-tRNA(met) + 4 L-phenylalanyl-tRNA(phe) + 5 L-prolyl-tRNA(pro) + 9 L-seryl-tRNA(ser) + 10 L-threonyl-tRNA(thr) + L-tryptophanyl-tRNA(trp) + 5 L-tyrosyl-tRNA(tyr) + 7 L-valyl-tRNA(val) -> 303 ADP + apoC2 + 400 H+ + 303 Pi + 7 tRNA(ala) + 2 tRNA(arg) + tRNA(asn) + 4 tRNA(asp) + 8 tRNA(gln) + 8 tRNA(glu) + 5 tRNA(gly) + tRNA(ile) + 15 tRNA(leu) + 6 tRNA(lys) + 3 tRNA(met) + 4 tRNA(phe) + 5 tRNA(pro) + 9 tRNA(ser) + 10 tRNA(thr) + tRNA(trp) + 5 tRNA(tyr) + 7 tRNA(val)  (cytosol)
   Genes: APOC2 Closed in the default model.

9. MAR05159
   297 ATP + 3 glycyl-tRNA(gly) + 298 H2O + 15 L-alanyl-tRNA(ala) + 4 L-arginyl-tRNA(arg) + 7 L-aspartyl-tRNA(asp) + 6 L-glutaminyl-tRNA(gln) + 5 L-glutamyl-tRNA(glu) + L-histidyl-tRNA(his) + 11 L-leucyl-tRNA(leu) + 6 L-lysyl-tRNA(lys) + 3 L-methionyl-tRNA(met) + 4 L-phenylalanyl-tRNA(phe) + 3 L-prolyl-tRNA(pro) + 12 L-seryl-tRNA(ser) + 5 L-threonyl-tRNA(thr) + 3 L-tryptophanyl-tRNA(trp) + 2 L-tyrosyl-tRNA(tyr) + 9 L-valyl-tRNA(val) -> 297 ADP + apoC3 + 394 H+ + 297 Pi + 15 tRNA(ala) + 4 tRNA(arg) + 7 tRNA(asp) + 6 tRNA(gln) + 5 tRNA(glu) + 3 tRNA(gly) + tRNA(his) + 11 tRNA(leu) + 6 tRNA(lys) + 3 tRNA(met) + 4 tRNA(phe) + 3 tRNA(pro) + 12 tRNA(ser) + 5 tRNA(thr) + 3 tRNA(trp) + 2 tRNA(tyr) + 9 tRNA(val)  (cytosol)
   Genes: APOC3 Closed in the default model.

10. MAR05160
   8022 ATP + 262 glycyl-tRNA(gly) + 8023 H2O + 134 L-alanyl-tRNA(ala) + 134 L-arginyl-tRNA(arg) + 138 L-asparaginyl-tRNA(asn) + 176 L-aspartyl-tRNA(asp) + 48 L-cysteinyl-tRNA(cys) + 110 L-glutaminyl-tRNA(gln) + 186 L-glutamyl-tRNA(glu) + 62 L-histidyl-tRNA(his) + 104 L-isoleucyl-tRNA(ile) + 166 L-leucyl-tRNA(leu) + 154 L-lysyl-tRNA(lys) + 48 L-methionyl-tRNA(met) + 98 L-phenylalanyl-tRNA(phe) + 114 L-prolyl-tRNA(pro) + 278 L-seryl-tRNA(ser) + 182 L-threonyl-tRNA(thr) + 60 L-tryptophanyl-tRNA(trp) + 98 L-tyrosyl-tRNA(tyr) + 122 L-valyl-tRNA(val) -> 8022 ADP + fibrinogen + 10622 H+ + 8022 Pi + 134 tRNA(ala) + 134 tRNA(arg) + 138 tRNA(asn) + 176 tRNA(asp) + 48 tRNA(cys) + 110 tRNA(gln) + 186 tRNA(glu) + 262 tRNA(gly) + 62 tRNA(his) + 104 tRNA(ile) + 166 tRNA(leu) + 154 tRNA(lys) + 48 tRNA(met) + 98 tRNA(phe) + 114 tRNA(pro) + 278 tRNA(ser) + 182 tRNA(thr) + 60 tRNA(trp) + 98 tRNA(tyr) + 122 tRNA(val)  (cytosol)
   Genes: FGA Closed in the default model.

11. MAR05161
   1218 ATP + 31 glycyl-tRNA(gly) + 1219 H2O + 30 L-alanyl-tRNA(ala) + 9 L-arginyl-tRNA(arg) + 21 L-asparaginyl-tRNA(asn) + 25 L-aspartyl-tRNA(asp) + 12 L-cysteinyl-tRNA(cys) + 17 L-glutaminyl-tRNA(gln) + 25 L-glutamyl-tRNA(glu) + 13 L-histidyl-tRNA(his) + 18 L-isoleucyl-tRNA(ile) + 31 L-leucyl-tRNA(leu) + 35 L-lysyl-tRNA(lys) + 5 L-methionyl-tRNA(met) + 8 L-phenylalanyl-tRNA(phe) + 21 L-prolyl-tRNA(pro) + 18 L-seryl-tRNA(ser) + 22 L-threonyl-tRNA(thr) + 8 L-tryptophanyl-tRNA(trp) + 21 L-tyrosyl-tRNA(tyr) + 36 L-valyl-tRNA(val) -> 1218 ADP + 1618 H+ + haptoglobin + 1218 Pi + 30 tRNA(ala) + 9 tRNA(arg) + 21 tRNA(asn) + 25 tRNA(asp) + 12 tRNA(cys) + 17 tRNA(gln) + 25 tRNA(glu) + 31 tRNA(gly) + 13 tRNA(his) + 18 tRNA(ile) + 31 tRNA(leu) + 35 tRNA(lys) + 5 tRNA(met) + 8 tRNA(phe) + 21 tRNA(pro) + 18 tRNA(ser) + 22 tRNA(thr) + 8 tRNA(trp) + 21 tRNA(tyr) + 36 tRNA(val)  (cytosol) Closed in the default model.

12. MAR05162
   2430 ATP + 62 glycyl-tRNA(gly) + 2431 H2O + 37 L-alanyl-tRNA(ala) + 42 L-arginyl-tRNA(arg) + 40 L-asparaginyl-tRNA(asn) + 36 L-aspartyl-tRNA(asp) + 48 L-cysteinyl-tRNA(cys) + 31 L-glutaminyl-tRNA(gln) + 56 L-glutamyl-tRNA(glu) + 24 L-histidyl-tRNA(his) + 22 L-isoleucyl-tRNA(ile) + 48 L-leucyl-tRNA(leu) + 49 L-lysyl-tRNA(lys) + 11 L-methionyl-tRNA(met) + 21 L-phenylalanyl-tRNA(phe) + 69 L-prolyl-tRNA(pro) + 56 L-seryl-tRNA(ser) + 61 L-threonyl-tRNA(thr) + 19 L-tryptophanyl-tRNA(trp) + 30 L-tyrosyl-tRNA(tyr) + 48 L-valyl-tRNA(val) -> 2430 ADP + 3239 H+ + 2430 Pi + plasminogen + 37 tRNA(ala) + 42 tRNA(arg) + 40 tRNA(asn) + 36 tRNA(asp) + 48 tRNA(cys) + 31 tRNA(gln) + 56 tRNA(glu) + 62 tRNA(gly) + 24 tRNA(his) + 22 tRNA(ile) + 48 tRNA(leu) + 49 tRNA(lys) + 11 tRNA(met) + 21 tRNA(phe) + 69 tRNA(pro) + 56 tRNA(ser) + 61 tRNA(thr) + 19 tRNA(trp) + 30 tRNA(tyr) + 48 tRNA(val)  (cytosol)
   Genes: PLG Closed in the default model.

13. MAR05163
   1866 ATP + 49 glycyl-tRNA(gly) + 1867 H2O + 42 L-alanyl-tRNA(ala) + 44 L-arginyl-tRNA(arg) + 25 L-asparaginyl-tRNA(asn) + 35 L-aspartyl-tRNA(asp) + 26 L-cysteinyl-tRNA(cys) + 26 L-glutaminyl-tRNA(gln) + 51 L-glutamyl-tRNA(glu) + 13 L-histidyl-tRNA(his) + 22 L-isoleucyl-tRNA(ile) + 51 L-leucyl-tRNA(leu) + 29 L-lysyl-tRNA(lys) + 9 L-methionyl-tRNA(met) + 21 L-phenylalanyl-tRNA(phe) + 33 L-prolyl-tRNA(pro) + 38 L-seryl-tRNA(ser) + 36 L-threonyl-tRNA(thr) + 14 L-tryptophanyl-tRNA(trp) + 21 L-tyrosyl-tRNA(tyr) + 37 L-valyl-tRNA(val) -> 1866 ADP + 2475 H+ + 1866 Pi + prothrombin + 42 tRNA(ala) + 44 tRNA(arg) + 25 tRNA(asn) + 35 tRNA(asp) + 26 tRNA(cys) + 26 tRNA(gln) + 51 tRNA(glu) + 49 tRNA(gly) + 13 tRNA(his) + 22 tRNA(ile) + 51 tRNA(leu) + 29 tRNA(lys) + 9 tRNA(met) + 21 tRNA(phe) + 33 tRNA(pro) + 38 tRNA(ser) + 36 tRNA(thr) + 14 tRNA(trp) + 21 tRNA(tyr) + 37 tRNA(val)  (cytosol)
   Genes: F2 Closed in the default model.

14. MAR05164
   2094 ATP + 52 glycyl-tRNA(gly) + 2095 H2O + 61 L-alanyl-tRNA(ala) + 27 L-arginyl-tRNA(arg) + 34 L-asparaginyl-tRNA(asn) + 45 L-aspartyl-tRNA(asp) + 40 L-cysteinyl-tRNA(cys) + 17 L-glutaminyl-tRNA(gln) + 42 L-glutamyl-tRNA(glu) + 19 L-histidyl-tRNA(his) + 15 L-isoleucyl-tRNA(ile) + 65 L-leucyl-tRNA(leu) + 58 L-lysyl-tRNA(lys) + 10 L-methionyl-tRNA(met) + 28 L-phenylalanyl-tRNA(phe) + 32 L-prolyl-tRNA(pro) + 41 L-seryl-tRNA(ser) + 30 L-threonyl-tRNA(thr) + 8 L-tryptophanyl-tRNA(trp) + 26 L-tyrosyl-tRNA(tyr) + 48 L-valyl-tRNA(val) -> MAM00186c + 2094 ADP + 2790 H+ + 2094 Pi + 61 tRNA(ala) + 27 tRNA(arg) + 34 tRNA(asn) + 45 tRNA(asp) + 40 tRNA(cys) + 17 tRNA(gln) + 42 tRNA(glu) + 52 tRNA(gly) + 19 tRNA(his) + 15 tRNA(ile) + 65 tRNA(leu) + 58 tRNA(lys) + 10 tRNA(met) + 28 tRNA(phe) + 32 tRNA(pro) + 41 tRNA(ser) + 30 tRNA(thr) + 8 tRNA(trp) + 26 tRNA(tyr) + 48 tRNA(val)  (cytosol)
   Genes: TFRC

15. MAR05165
   951 ATP + 18 glycyl-tRNA(gly) + 952 H2O + 39 L-alanyl-tRNA(ala) + 34 L-arginyl-tRNA(arg) + L-asparaginyl-tRNA(asn) + 11 L-aspartyl-tRNA(asp) + 2 L-cysteinyl-tRNA(cys) + 32 L-glutaminyl-tRNA(gln) + 40 L-glutamyl-tRNA(glu) + 2 L-histidyl-tRNA(his) + 2 L-isoleucyl-tRNA(ile) + 41 L-leucyl-tRNA(leu) + 13 L-lysyl-tRNA(lys) + 8 L-methionyl-tRNA(met) + 4 L-phenylalanyl-tRNA(phe) + 8 L-prolyl-tRNA(pro) + 14 L-seryl-tRNA(ser) + 12 L-threonyl-tRNA(thr) + 8 L-tryptophanyl-tRNA(trp) + 4 L-tyrosyl-tRNA(tyr) + 24 L-valyl-tRNA(val) -> 951 ADP + apoE + 1264 H+ + 951 Pi + 39 tRNA(ala) + 34 tRNA(arg) + tRNA(asn) + 11 tRNA(asp) + 2 tRNA(cys) + 32 tRNA(gln) + 40 tRNA(glu) + 18 tRNA(gly) + 2 tRNA(his) + 2 tRNA(ile) + 41 tRNA(leu) + 13 tRNA(lys) + 8 tRNA(met) + 4 tRNA(phe) + 8 tRNA(pro) + 14 tRNA(ser) + 12 tRNA(thr) + 8 tRNA(trp) + 4 tRNA(tyr) + 24 tRNA(val)  (cytosol)
   Genes: APOE

16. MAR05166, EC 3.4.24.19
   801 ATP + 11 glycyl-tRNA(gly) + 802 H2O + 23 L-alanyl-tRNA(ala) + 17 L-arginyl-tRNA(arg) + 5 L-asparaginyl-tRNA(asn) + 16 L-aspartyl-tRNA(asp) + 19 L-glutaminyl-tRNA(gln) + 30 L-glutamyl-tRNA(glu) + 6 L-histidyl-tRNA(his) + 41 L-leucyl-tRNA(leu) + 22 L-lysyl-tRNA(lys) + 4 L-methionyl-tRNA(met) + 8 L-phenylalanyl-tRNA(phe) + 10 L-prolyl-tRNA(pro) + 16 L-seryl-tRNA(ser) + 12 L-threonyl-tRNA(thr) + 5 L-tryptophanyl-tRNA(trp) + 7 L-tyrosyl-tRNA(tyr) + 15 L-valyl-tRNA(val) -> 801 ADP + apoA1 + 1061 H+ + 801 Pi + 23 tRNA(ala) + 17 tRNA(arg) + 5 tRNA(asn) + 16 tRNA(asp) + 19 tRNA(gln) + 30 tRNA(glu) + 11 tRNA(gly) + 6 tRNA(his) + 41 tRNA(leu) + 22 tRNA(lys) + 4 tRNA(met) + 8 tRNA(phe) + 10 tRNA(pro) + 16 tRNA(ser) + 12 tRNA(thr) + 5 tRNA(trp) + 7 tRNA(tyr) + 15 tRNA(val)  (cytosol)
   Genes: BMP1 Closed in the default model.

17. MAR05167
   315 ATP + 5 glycyl-tRNA(gly) + 316 H2O + 8 L-alanyl-tRNA(ala) + 3 L-asparaginyl-tRNA(asn) + 7 L-aspartyl-tRNA(asp) + 5 L-cysteinyl-tRNA(cys) + 5 L-glutaminyl-tRNA(gln) + 10 L-glutamyl-tRNA(glu) + L-histidyl-tRNA(his) + 4 L-isoleucyl-tRNA(ile) + 6 L-leucyl-tRNA(leu) + 12 L-lysyl-tRNA(lys) + 3 L-methionyl-tRNA(met) + 9 L-phenylalanyl-tRNA(phe) + 3 L-prolyl-tRNA(pro) + 7 L-seryl-tRNA(ser) + 4 L-threonyl-tRNA(thr) + L-tryptophanyl-tRNA(trp) + L-tyrosyl-tRNA(tyr) + 11 L-valyl-tRNA(val) -> 315 ADP + 415 H+ + 315 Pi + thioredoxin + 8 tRNA(ala) + 3 tRNA(asn) + 7 tRNA(asp) + 5 tRNA(cys) + 5 tRNA(gln) + 10 tRNA(glu) + 5 tRNA(gly) + tRNA(his) + 4 tRNA(ile) + 6 tRNA(leu) + 12 tRNA(lys) + 3 tRNA(met) + 9 tRNA(phe) + 3 tRNA(pro) + 7 tRNA(ser) + 4 tRNA(thr) + tRNA(trp) + tRNA(tyr) + 11 tRNA(val)  (cytosol)
   Evidence: PMID 14702039, 15164053, 16097034, 1874447, 1998498, 2176490, 2785919, 3170595 Closed in the default model.

18. MAR05168
   498 ATP + 10 glycyl-tRNA(gly) + 499 H2O + 11 L-alanyl-tRNA(ala) + 9 L-arginyl-tRNA(arg) + 4 L-asparaginyl-tRNA(asn) + 12 L-aspartyl-tRNA(asp) + 3 L-cysteinyl-tRNA(cys) + 10 L-glutaminyl-tRNA(gln) + 6 L-glutamyl-tRNA(glu) + 3 L-histidyl-tRNA(his) + 9 L-isoleucyl-tRNA(ile) + 15 L-leucyl-tRNA(leu) + 11 L-lysyl-tRNA(lys) + 4 L-methionyl-tRNA(met) + 6 L-phenylalanyl-tRNA(phe) + 12 L-prolyl-tRNA(pro) + 8 L-seryl-tRNA(ser) + 12 L-threonyl-tRNA(thr) + 2 L-tryptophanyl-tRNA(trp) + 2 L-tyrosyl-tRNA(tyr) + 17 L-valyl-tRNA(val) -> 498 ADP + 666 H+ + mitothioredoxin + 498 Pi + 11 tRNA(ala) + 9 tRNA(arg) + 4 tRNA(asn) + 12 tRNA(asp) + 3 tRNA(cys) + 10 tRNA(gln) + 6 tRNA(glu) + 10 tRNA(gly) + 3 tRNA(his) + 9 tRNA(ile) + 15 tRNA(leu) + 11 tRNA(lys) + 4 tRNA(met) + 6 tRNA(phe) + 12 tRNA(pro) + 8 tRNA(ser) + 12 tRNA(thr) + 2 tRNA(trp) + 2 tRNA(tyr) + 17 tRNA(val)  (cytosol)
   Evidence: PMID 10591208, 12032145, 12080052, 15461802, 15489334, 16195549 Closed in the default model.

19. MAR05169
   855 ATP + 21 glycyl-tRNA(gly) + 856 H2O + 21 L-alanyl-tRNA(ala) + 20 L-arginyl-tRNA(arg) + 11 L-asparaginyl-tRNA(asn) + 10 L-aspartyl-tRNA(asp) + 5 L-cysteinyl-tRNA(cys) + 17 L-glutaminyl-tRNA(gln) + 22 L-glutamyl-tRNA(glu) + 6 L-histidyl-tRNA(his) + 10 L-isoleucyl-tRNA(ile) + 31 L-leucyl-tRNA(leu) + 19 L-lysyl-tRNA(lys) + 12 L-methionyl-tRNA(met) + 6 L-phenylalanyl-tRNA(phe) + 12 L-prolyl-tRNA(pro) + 20 L-seryl-tRNA(ser) + 12 L-threonyl-tRNA(thr) + 5 L-tryptophanyl-tRNA(trp) + 4 L-tyrosyl-tRNA(tyr) + 21 L-valyl-tRNA(val) -> 855 ADP + 1147 H+ + 855 Pi + STAR + 21 tRNA(ala) + 20 tRNA(arg) + 11 tRNA(asn) + 10 tRNA(asp) + 5 tRNA(cys) + 17 tRNA(gln) + 22 tRNA(glu) + 21 tRNA(gly) + 6 tRNA(his) + 10 tRNA(ile) + 31 tRNA(leu) + 19 tRNA(lys) + 12 tRNA(met) + 6 tRNA(phe) + 12 tRNA(pro) + 20 tRNA(ser) + 12 tRNA(thr) + 5 tRNA(trp) + 4 tRNA(tyr) + 21 tRNA(val)  (cytosol) Closed in the default model.

20. MAR05170
   579 ATP + 13 glycyl-tRNA(gly) + 580 H2O + 10 L-alanyl-tRNA(ala) + 4 L-arginyl-tRNA(arg) + 3 L-asparaginyl-tRNA(asn) + 9 L-aspartyl-tRNA(asp) + 8 L-cysteinyl-tRNA(cys) + 4 L-glutaminyl-tRNA(gln) + 11 L-glutamyl-tRNA(glu) + 3 L-histidyl-tRNA(his) + 12 L-isoleucyl-tRNA(ile) + 28 L-leucyl-tRNA(leu) + 11 L-lysyl-tRNA(lys) + 4 L-methionyl-tRNA(met) + 5 L-phenylalanyl-tRNA(phe) + 19 L-prolyl-tRNA(pro) + 20 L-seryl-tRNA(ser) + 10 L-threonyl-tRNA(thr) + 3 L-tryptophanyl-tRNA(trp) + 4 L-tyrosyl-tRNA(tyr) + 12 L-valyl-tRNA(val) -> 579 ADP + GM2A + 767 H+ + 579 Pi + 10 tRNA(ala) + 4 tRNA(arg) + 3 tRNA(asn) + 9 tRNA(asp) + 8 tRNA(cys) + 4 tRNA(gln) + 11 tRNA(glu) + 13 tRNA(gly) + 3 tRNA(his) + 12 tRNA(ile) + 28 tRNA(leu) + 11 tRNA(lys) + 4 tRNA(met) + 5 tRNA(phe) + 19 tRNA(pro) + 20 tRNA(ser) + 10 tRNA(thr) + 3 tRNA(trp) + 4 tRNA(tyr) + 12 tRNA(val)  (cytosol) Closed in the default model.

21. MAR05171
   975 ATP + 28 glycyl-tRNA(gly) + 976 H2O + 38 L-alanyl-tRNA(ala) + 23 L-arginyl-tRNA(arg) + 5 L-asparaginyl-tRNA(asn) + 14 L-aspartyl-tRNA(asp) + 6 L-cysteinyl-tRNA(cys) + 7 L-glutaminyl-tRNA(gln) + 15 L-glutamyl-tRNA(glu) + 10 L-histidyl-tRNA(his) + 6 L-isoleucyl-tRNA(ile) + 37 L-leucyl-tRNA(leu) + 14 L-lysyl-tRNA(lys) + 14 L-methionyl-tRNA(met) + 10 L-phenylalanyl-tRNA(phe) + 26 L-prolyl-tRNA(pro) + 25 L-seryl-tRNA(ser) + 10 L-threonyl-tRNA(thr) + 3 L-tryptophanyl-tRNA(trp) + 14 L-tyrosyl-tRNA(tyr) + 20 L-valyl-tRNA(val) -> 975 ADP + apocytochrome-C + 1308 H+ + 975 Pi + 38 tRNA(ala) + 23 tRNA(arg) + 5 tRNA(asn) + 14 tRNA(asp) + 6 tRNA(cys) + 7 tRNA(gln) + 15 tRNA(glu) + 28 tRNA(gly) + 10 tRNA(his) + 6 tRNA(ile) + 37 tRNA(leu) + 14 tRNA(lys) + 14 tRNA(met) + 10 tRNA(phe) + 26 tRNA(pro) + 25 tRNA(ser) + 10 tRNA(thr) + 3 tRNA(trp) + 14 tRNA(tyr) + 20 tRNA(val)  (cytosol) Closed in the default model.

22. MAR05172
   1050 ATP + 18 glycyl-tRNA(gly) + 1051 H2O + 22 L-alanyl-tRNA(ala) + 12 L-arginyl-tRNA(arg) + 12 L-asparaginyl-tRNA(asn) + 26 L-aspartyl-tRNA(asp) + 6 L-cysteinyl-tRNA(cys) + 14 L-glutaminyl-tRNA(gln) + 15 L-glutamyl-tRNA(glu) + 9 L-histidyl-tRNA(his) + 12 L-isoleucyl-tRNA(ile) + 39 L-leucyl-tRNA(leu) + 18 L-lysyl-tRNA(lys) + 8 L-methionyl-tRNA(met) + 20 L-phenylalanyl-tRNA(phe) + 15 L-prolyl-tRNA(pro) + 31 L-seryl-tRNA(ser) + 25 L-threonyl-tRNA(thr) + 7 L-tryptophanyl-tRNA(trp) + 13 L-tyrosyl-tRNA(tyr) + 28 L-valyl-tRNA(val) -> 1050 ADP + glycogenin + 1389 H+ + 1050 Pi + 22 tRNA(ala) + 12 tRNA(arg) + 12 tRNA(asn) + 26 tRNA(asp) + 6 tRNA(cys) + 14 tRNA(gln) + 15 tRNA(glu) + 18 tRNA(gly) + 9 tRNA(his) + 12 tRNA(ile) + 39 tRNA(leu) + 18 tRNA(lys) + 8 tRNA(met) + 20 tRNA(phe) + 15 tRNA(pro) + 31 tRNA(ser) + 25 tRNA(thr) + 7 tRNA(trp) + 13 tRNA(tyr) + 28 tRNA(val)  (cytosol)
   Evidence: PMID 10395894, 10721716, 15489334, 8602861, 8661012 Closed in the default model.

23. MAR05174
   1425 ATP + 32 glycyl-tRNA(gly) + 1426 H2O + 34 L-alanyl-tRNA(ala) + 22 L-arginyl-tRNA(arg) + 20 L-asparaginyl-tRNA(asn) + 22 L-aspartyl-tRNA(asp) + 10 L-cysteinyl-tRNA(cys) + 13 L-glutaminyl-tRNA(gln) + 31 L-glutamyl-tRNA(glu) + 16 L-histidyl-tRNA(his) + 25 L-isoleucyl-tRNA(ile) + 38 L-leucyl-tRNA(leu) + 35 L-lysyl-tRNA(lys) + 7 L-methionyl-tRNA(met) + 21 L-phenylalanyl-tRNA(phe) + 20 L-prolyl-tRNA(pro) + 43 L-seryl-tRNA(ser) + 25 L-threonyl-tRNA(thr) + 9 L-tryptophanyl-tRNA(trp) + 17 L-tyrosyl-tRNA(tyr) + 35 L-valyl-tRNA(val) -> 1425 ADP + 1904 H+ + LPL + 1425 Pi + 34 tRNA(ala) + 22 tRNA(arg) + 20 tRNA(asn) + 22 tRNA(asp) + 10 tRNA(cys) + 13 tRNA(gln) + 31 tRNA(glu) + 32 tRNA(gly) + 16 tRNA(his) + 25 tRNA(ile) + 38 tRNA(leu) + 35 tRNA(lys) + 7 tRNA(met) + 21 tRNA(phe) + 20 tRNA(pro) + 43 tRNA(ser) + 25 tRNA(thr) + 9 tRNA(trp) + 17 tRNA(tyr) + 35 tRNA(val)  (cytosol) Closed in the default model.

24. PROTEIN_BS (MAR13078)
   0.6 alanine + 0.377 arginine + 0.2881 asparagine + 0.359 aspartate + 0.145 cysteine + 0.386 glutamate + 0.322 glutamine + 0.538 glycine + 0.143 histidine + 0.324 isoleucine + 0.564 leucine + 0.57 lysine + 0.138 methionine + 0.219 phenylalanine + 0.313 proline + 0.43 serine + 0.386 threonine + 0.044 tryptophan + 0.182 tyrosine + 0.416 valine -> [protein]  (cytosol)

Genes: ALB, SERPINA3, SERPINA1, APOB, APOC1, APOC2, APOC3, FGA, PLG, F2, TFRC, APOE, BMP1